Cardiolipin Biosynthesis CL(18:1(9Z)/22:5(4Z,7Z,10Z,13Z,16Z)/16:0/14:0) (SMP0293364, PW298990)

Organism: Mus musculus
Category: Metabolite Pathway / Metabolic
Propagated by homology from PW217618

Summary:
Cardiolipin (CL) is an important component of the inner mitochondrial membrane where it constitutes about 20% of the total lipid composition. It is essential for the optimal function of numerous enzymes that are involved in mitochondrial energy metabolism (Wikipedia). Cardiolipin biosynthesis occurs mainly in the mitochondria, but there also exists an alternative synthesis route for CDP-diacylglycerol that takes place in the endoplasmic reticulum. This second route may supplement this pathway. All membrane-localized enzymes are coloured dark green in the image. First, dihydroxyacetone phosphate (or glycerone phosphate) from glycolysis is used by the cytosolic enzyme glycerol-3-phosphate dehydrogenase [NAD(+)] to synthesize sn-glycerol 3-phosphate. Second, the mitochondrial outer membrane enzyme glycerol-3-phosphate acyltransferase esterifies an acyl-group to the sn-1 position of sn-glycerol 3-phosphate to form 1-acyl-sn-glycerol 3-phosphate (lysophosphatidic acid or LPA). Third, the enzyme 1-acyl-sn-glycerol-3-phosphate acyltransferase converts LPA into phosphatidic acid (PA or 1,2-diacyl-sn-glycerol 3-phosphate) by esterifying an acyl-group to the sn-2 position of the glycerol backbone. PA is then transferred to the inner mitochondrial membrane to continue cardiolipin synthesis. Fourth, magnesium-dependent phosphatidate cytidylyltransferase catalyzes the conversion of PA into CDP-diacylglycerol. Fifth, CDP-diacylglycerol--glycerol-3-phosphate 3-phosphatidyltransferase synthesizes phosphatidylglycerophosphate (PGP). Sixth, phosphatidylglycerophosphatase and protein-tyrosine phosphatase dephosphorylates PGP to form phosphatidylglycerol (PG). Last, cardiolipin synthase catalyzes the synthesis of cardiolipin by transferring a phosphatidyl group from a second CDP-diacylglycerol to PG. It requires a divalent metal cation cofactor.

Reactions among these elements:
1. Dihydroxyacetone phosphate + NADH => Glycerol 3-phosphate + NAD; catalyst: Glycerol-3-phosphate dehydrogenase [NAD(+)], cytoplasmic (Gpd1)
2. Oleoyl-CoA + Glycerol 3-phosphate => Coenzyme A + LysoPA(18:1(9Z)/0:0); catalyst: Glycerol-3-phosphate acyltransferase (Gpam), glycerol-3-phosphate acyltransferase
3. LysoPA(18:1(9Z)/0:0) + Osbondoyl-CoA => PA(18:1(9Z)/22:5(4Z,7Z,10Z,13Z,16Z)) + Coenzyme A; catalyst: 1-Acyl-sn-glycerol-3-phosphate acyltransferase epsilon (Agpat5)
4. Cytidine triphosphate + PA(18:1(9Z)/22:5(4Z,7Z,10Z,13Z,16Z)) => Pyrophosphate + CDP-DG(18:1(9Z)/22:5(4Z,7Z,10Z,13Z,16Z)); catalyst: Phosphatidate cytidylyltransferase 2 (Cds2)
5. CDP-DG(18:1(9Z)/22:5(4Z,7Z,10Z,13Z,16Z)) + Glycerol 3-phosphate => PGP(18:1(9Z)/22:5(4Z,7Z,10Z,13Z,16Z)) + Cytidine monophosphate; catalyst: CDP-diacylglycerol--glycerol-3-phosphate 3-phosphatidyltransferase, mitochondrial (Pgs1)

Proteins:
Glycerol-3-phosphate dehydrogenase [NAD(+)], cytoplasmic (Gpd1, P13707); Glycerol-3-phosphate dehydrogenase [NAD(+)], cytoplasmic (Gpd1, Q5DTS5); 1-Acyl-sn-glycerol-3-phosphate acyltransferase epsilon (Agpat5, Q9D1E8); 1-acyl-sn-glycerol-3-phosphate acyltransferase epsilon (Agpat5, Q8CGN6); Phosphatidate cytidylyltransferase 2 (Cds2, Q99L43); Phosphatidate cytidylyltransferase 2 (Cds2, Q6NSU1); CDP-diacylglycerol--glycerol-3-phosphate 3-phosphatidyltransferase, mitochondrial (Pgs1, Q8BHF7); CDP-diacylglycerol--glycerol-3-phosphate 3-phosphatidyltransferase, mitochondrial (Pgs1, Q8R4R7); Phosphatidylglycerophosphatase and protein-tyrosine phosphatase 1 (Ptpmt1, Q66GT5); Phosphatidylglycerophosphatase and protein-tyrosine phosphatase 1 (Ptpmt1, Q9D622); Glycerol-3-phosphate acyltransferase; Cardiolipin synthase

Genes in the diagram:
Gpam, Crls1

Metabolites:
CDP-DG(16:0/14:0); CDP-DG(18:1(9Z)/22:5(4Z,7Z,10Z,13Z,16Z)); Coenzyme A; Cytidine monophosphate; Cytidine triphosphate; Dihydroxyacetone phosphate; Glycerol 3-phosphate; Hydrogen Ion; LysoPA(18:1(9Z)/0:0); NAD; NADH; Oleoyl-CoA; Osbondoyl-CoA; PA(18:1(9Z)/22:5(4Z,7Z,10Z,13Z,16Z)); PG(16:0/16:0); PGP(18:1(9Z)/22:5(4Z,7Z,10Z,13Z,16Z)); Phosphate; Pyrophosphate; Water

References:
PMID 3027100, PMID 3755721, PMID 3015943, PMID 1721057, PMID 16682971, PMID 16141072